One subsystem of SRR9220462.asm1 (Gibbons-Lab/2021_microbiome_course_data), a genome-scale metabolic model of an organism or community that the file does not name: 106 reactions and 107 genes.
The model file names no subsystems; reactions are grouped by the subsystem or pathway that their identifiers have in BiGG, VMH, KEGG or MetaCyc, so a group may be only a fragment of its pathway.

- 3-Hydroxypropanal + H+ + Nicotinamide adenine dinucleotide phosphate - reduced <=> 1,3-Propanediol + Nicotinamide adenine dinucleotide phosphate in the cytosol. 1,3-propanediol dehydrogenase, encoded by k141_175_21.
- Arbutin 6-phosphate + H2O => D-Glucose 6-phosphate + Hydroquinone in the cytosol. Arbutin 6-phosphate glucohydrolase (EC 3.2.1.86), encoded by k141_35_20 or k141_406_3.
- D-Glucose 1-phosphate <=> D-Glucose 6-phosphate in the cytosol. Phosphoglucomutase (EC 5.4.2.2, 5.4.2.5, 5.4.2.8), encoded by k141_153_10 or k141_226_29 or k141_323_143 or k141_355_7.
- N-Acetylneuraminate => N-Acetyl-D-mannosamine + Pyruvate in the cytosol. N-Acetylneuraminate lyase (EC 4.1.3.3), encoded by k141_11_40 or k141_226_22.
- N-Acetyl-D-mannosamine + ATP => N-Acetyl-D-mannosamine 6-phosphate + ADP + H+ in the cytosol. N-acetyl-D-mannosamine kinase (EC 2.7.1.60), encoded by k141_226_23 or k141_47_10.
- N-Acetyl-D-mannosamine 6-phosphate <=> N-Acetyl-D-glucosamine 6-phosphate in the cytosol. N-acetylmannosamine 6-phosphate epimerase (EC 5.1.3.9), encoded by k141_226_16.
- N-Acetyl-D-glucosamine 6-phosphate + H2O => Acetate + D-Glucosamine 6-phosphate in the cytosol. N-acetylglucosamine-6-phosphate deacetylase (EC 3.5.1.25), encoded by k141_109_4 or k141_226_15.
- D-Glucosamine 6-phosphate + H2O => D-Fructose 6-phosphate + Ammonium in the cytosol. Glucosamine-6-phosphate deaminase (EC 3.5.99.6), encoded by k141_109_3 or k141_226_14.
- D-Fructose 6-phosphate + H2O => D-Fructose + Phosphate in the cytosol. D-fructose 6-phosphate phosphatase, encoded by k141_165_24 or k141_165_25 or k141_255_25.
- ATP + D-Fructose => ADP + D-Fructose 6-phosphate + H+ in the cytosol. Hexokinase (D-fructose:ATP) (EC 2.7.1.1, 2.7.1.4), encoded by k141_183_5 or k141_47_10.
- D-Mannitol 1-phosphate + Nicotinamide adenine dinucleotide <=> D-Fructose 6-phosphate + H+ + Nicotinamide adenine dinucleotide - reduced in the cytosol. Mannitol-1-phosphate 5-dehydrogenase (EC 1.1.1.17), no gene assigned.
- Nicotinamide adenine dinucleotide + D-Sorbitol 6-phosphate <=> D-Fructose 6-phosphate + H+ + Nicotinamide adenine dinucleotide - reduced in the cytosol. Sorbitol-6-phosphate dehydrogenase (EC 1.1.1.140), no gene assigned.
- Methylisocitrate <=> Pyruvate + Succinate in the cytosol. Methylisocitrate lyase (EC 4.1.3.30), no gene assigned.
- Adenosine + H2O => Adenine + D-Ribose in the cytosol. Adenosine hydrolase (EC 3.2.2.1, 3.2.2.7, 3.2.2.8), encoded by k141_127_19.
- ATP + D-Ribose => ADP + H+ + Alpha-D-Ribose 5-phosphate in the cytosol. Ribokinase (EC 2.7.1.15), encoded by k141_363_91.
- Alpha-D-Ribose 1-phosphate <=> Alpha-D-Ribose 5-phosphate in the cytosol. Phosphopentomutase (EC 5.4.2.2, 5.4.2.7), encoded by k141_153_10 or k141_331_21 or k141_355_7.
- H2O + Alpha-D-Ribose 5-phosphate => Phosphate + D-Ribose in the cytosol. Ribose 5-phosphate phosphatase, encoded by k141_165_24 or k141_165_25 or k141_255_25.
- Methanol + Nicotinamide adenine dinucleotide <=> Formaldehyde + H+ + Nicotinamide adenine dinucleotide - reduced in the cytosol. Alcohol dehydrogenase (methanol) (EC 1.1.1.244), encoded by k141_124_5 or k141_253_6.
- Butanol + Nicotinamide adenine dinucleotide <=> Butanal + H+ + Nicotinamide adenine dinucleotide - reduced in the cytosol. Alcohol dehydrogenase (butanol) (EC 1.1.1.-), encoded by k141_11_44 or k141_124_5 or k141_258_29.
- Butanal + H2O + Nicotinamide adenine dinucleotide => Butyrate (n-C4:0) + 2 H+ + Nicotinamide adenine dinucleotide - reduced in the cytosol. Aldehyde dehydrogenase (butanal, NAD), encoded by k141_183_42.
- H2O + Nicotinamide adenine dinucleotide + Phenylacetaldehyde <=> 2 H+ + Nicotinamide adenine dinucleotide - reduced + Phenylacetic acid in the cytosol. Aldehyde dehydrogenase (phenylacetaldehyde, NAD) (EC 1.2.1.39, 1.2.1.5), encoded by k141_183_42.
- ATP + Coenzyme A + Phenylacetic acid => AMP + Phenylacetyl-CoA + Diphosphate in the cytosol. Phenylacetate-CoA ligase (EC 6.2.1.30), encoded by k141_281_29.
- H2O + Phenylacetyl-CoA => Coenzyme A + H+ + Phenylacetic acid in the cytosol. Phenylacetyl-CoA thioesterase, no gene assigned.
- Acetaldehyde + H2O + Nicotinamide adenine dinucleotide => Acetate + 2 H+ + Nicotinamide adenine dinucleotide - reduced in the cytosol. Aldehyde dehydrogenase (acetaldehyde, NAD) (EC 1.2.1.3, 1.2.1.5), encoded by k141_183_42.
- Acetaldehyde + H2O + Nicotinamide adenine dinucleotide phosphate => Acetate + 2 H+ + Nicotinamide adenine dinucleotide phosphate - reduced in the cytosol. Aldehyde dehydrogenase (acetaldehyde, NADP) (EC 1.2.1.-, 1.2.1.4, 1.2.1.5), encoded by k141_175_21 or k141_183_42.
- H2O + Nicotinamide adenine dinucleotide phosphate + Propanal => 2 H+ + Nicotinamide adenine dinucleotide phosphate - reduced + Propionate (n-C3:0) in the cytosol. Aldehyde dehydrogenase (propanal, NADP), encoded by k141_175_21.
- ADP + Propanoyl phosphate <=> ATP + Propionate (n-C3:0) in the cytosol. Propionate kinase (EC 2.7.2.15), encoded by k141_154_10.
- D Arabinose <=> D-Ribulose in the cytosol. L-fucose isomerase (EC 5.3.1.3), encoded by k141_101_26.
- L-Arabinose <=> L-Ribulose in the cytosol. L-arabinose isomerase (EC 5.3.1.4, 5.3.1.5), encoded by k141_281_2.
- ATP + L-Ribulose => ADP + H+ + L-Ribulose 5-phosphate in the cytosol. L-ribulokinase (L-ribulose) (EC 2.7.1.16), encoded by k141_281_1.
- L-Ribulose 5-phosphate <=> D-Xylulose 5-phosphate in the cytosol. L-ribulose-phosphate 4-epimerase (EC 5.1.3.4), encoded by k141_148_18 or k141_184_28.
- 6-Phospho-beta-D-glucosyl-(1,4)-D-glucose + H2O => D-Glucose 6-phosphate + D-Glucose in the cytosol. 6-phospho-beta-glucosidase, encoded by k141_35_20 or k141_406_3.
- Cyclic diguanosine monophosphate + H2O => 5-Phosphoguanylyl(3->5)guanosine + H+ in the cytosol. 3,5-cyclic-nucleotide phosphodiesterase, encoded by k141_102_33 or k141_11_2 or k141_140_2 or k141_185_11 or k141_224_13 or k141_224_22 or k141_79_5.
- Cytidine + H2O => Cytosine + D-Ribose in the cytosol. Cytidine hydrolase (EC 3.2.2.3, 3.2.2.8), encoded by k141_127_19.
- 2,3-diaminopropionate + H2O + H+ => 2 Ammonium + Pyruvate in the cytosol. 2,3-diaminopropionate amonnia lyase (EC 4.3.1.15), encoded by k141_133_4.
- Diacetylchitobiose-6-phosphate + H2O => N-Acetyl-D-glucosamine 6-phosphate + N-Acetyl-D-glucosamine in the cytosol. Diacetylchitobiose-6-phosphate hydrolase, no gene assigned.
- Dihydroxyacetone + Phosphoenolpyruvate => Dihydroxyacetone phosphate + Pyruvate in the cytosol. Dihydroxyacetone phosphotransferase (EC 2.7.1.121), encoded by k141_344_17 or (k141_292_4 and k141_344_17).
- L-Fuculose 1-phosphate <=> Dihydroxyacetone phosphate + L-Lactaldehyde in the cytosol. L-fuculose 1-phosphate aldolase (EC 4.1.2.17), encoded by k141_148_18.
- Glycerol 3-phosphate + Nicotinamide adenine dinucleotide phosphate <=> Dihydroxyacetone phosphate + H+ + Nicotinamide adenine dinucleotide phosphate - reduced in the cytosol. Glycerol-3-phosphate dehydrogenase (NADP) (EC 1.1.1.94), encoded by k141_363_67.
- L-Rhamnulose 1-phosphate <=> Dihydroxyacetone phosphate + L-Lactaldehyde in the cytosol. Rhamnulose-1-phosphate aldolase (EC 4.1.2.19), encoded by k141_101_35 or k141_148_17.
- D-Tagatose 1,6-biphosphate <=> Dihydroxyacetone phosphate + Glyceraldehyde 3-phosphate in the cytosol. Tagatose-bisphosphate aldolase (EC 4.1.2.40), encoded by k141_114_29 or k141_17_3.
- Glyceraldehyde 3-phosphate + H2O => D-Glyceraldehyde + Phosphate in the cytosol. Glyceraldehyde-3-phosphate phosphatase, encoded by k141_226_29.
- D-Glyceraldehyde + H+ + Nicotinamide adenine dinucleotide - reduced <=> Glycerol + Nicotinamide adenine dinucleotide in the cytosol. Alcohol dehydrogenase (glycerol) (EC 1.1.1.21, 1.1.1.72), encoded by k141_101_13 or k141_11_44 or k141_124_5 or k141_258_29.
- ATP + Glycerol => ADP + Glycerol 3-phosphate + H+ in the cytosol. Glycerol kinase (EC 2.7.1.30), encoded by k141_289_16.
- Glycerol 3-phosphate + H2O => Glycerol + Phosphate in the cytosol. Glycerol-3-phosphatase (EC 3.1.3.2, 3.1.3.21), encoded by k141_165_24.
- H2O + L-Lactaldehyde + Nicotinamide adenine dinucleotide => 2 H+ + L-Lactate + Nicotinamide adenine dinucleotide - reduced in the cytosol. Lactaldehyde dehydrogenase (EC 1.2.1.22), encoded by k141_183_42.
- H+ + L-Lactaldehyde + Nicotinamide adenine dinucleotide - reduced <=> (S)-Propane-1,2-diol + Nicotinamide adenine dinucleotide in the cytosol. Lacaldehyde reductase (S-propane-1,2-diol forming) (EC 1.1.1.77), encoded by k141_124_5 or k141_183_42 or k141_253_6 or k141_258_29.
- ATP + Deoxyribose => 2-Deoxy-D-ribose 5-phosphate + ADP + H+ in the cytosol. Deoxyribokinase (EC 2.7.1.15), encoded by k141_363_91.
- 2-Deoxy-D-ribose 1-phosphate <=> 2-Deoxy-D-ribose 5-phosphate in the cytosol. Phosphopentomutase 2 (deoxyribose) (EC 5.4.2.7), encoded by k141_331_21.
- D-tartrate => H2O + Oxaloacetate in the cytosol. D(-)-tartrate dehydratase (EC 4.2.1.81), encoded by k141_383_20.
- H2O + Oxaloacetate + Propanoyl-CoA => 2-Methylcitrate + Coenzyme A + H+ in the cytosol. 2-methylcitrate synthase (EC 2.3.3.5), encoded by k141_64_10 or k141_79_1.
- 2-Methylcitrate => Cis-2-Methylaconitate + H2O in the cytosol. 2-methylcitrate dehydratase (EC 4.2.1.79), no gene assigned.
- Cis-2-Methylaconitate + H2O <=> Methylisocitrate in the cytosol. 2-methylisocitrate dehydratase (EC 4.2.1.99), encoded by k141_331_20.
- D-Fructose 1-phosphate + H2O => D-Fructose + Phosphate in the cytosol. D-fructose 1-phosphate phosphatase, encoded by k141_165_25 or k141_255_25.
- L-Fucose <=> L-fuculose in the cytosol. L-fucose isomerase (EC 5.3.1.3), encoded by k141_101_26.
- ATP + L-fuculose => ADP + L-Fuculose 1-phosphate + H+ in the cytosol. L-fuculokinase (EC 2.7.1.51), no gene assigned.
- H2O + Sucrose 6-phosphate => D-Fructose + D-Glucose 6-phosphate in the cytosol. Beta-fructofuranosidase (EC 3.2.1.26), encoded by k141_387_6.
- ATP + D-Fructose 1-phosphate => ADP + D-Fructose 1,6-bisphosphate + H+ in the cytosol. Fructose-1-phosphate kinase (EC 2.7.1.56), encoded by k141_64_36.
- Glycerol 2-phosphate + H2O => Glycerol + Phosphate in the cytosol. Glycerol-2-phosphate phosphatase (EC 3.1.3.19), encoded by k141_258_5.
- Beta D-Galactose => D-Galactose in the periplasm. Aldose-1-epimerase (EC 5.1.3.3), encoded by k141_133_13.
- H2O + Melibiose => D-Galactose + D-Glucose in the cytosol. A-galactosidase (melibiose) (EC 3.2.1.22), encoded by k141_114_28 or k141_190_2 or k141_269_12.
- ATP + D-Galactose <=> ADP + Alpha-D-Galactose 1-phosphate + H+ in the cytosol. Galactokinase (EC 2.7.1.6), encoded by k141_312_2.
- Galactitol 1-phosphate + Nicotinamide adenine dinucleotide <=> H+ + Nicotinamide adenine dinucleotide - reduced + D-Tagatose 6-phosphate in the cytosol. Galactitol-1-phosphate dehydrogenase (EC 1.1.1.251), encoded by k141_253_6 or k141_307_2.
- ATP + D-Tagatose 6-phosphate => ADP + H+ + D-Tagatose 1,6-biphosphate in the cytosol. Phosphofructokinase (EC 2.7.1.11, 2.7.1.144, 2.7.1.56), encoded by k141_148_22 or k141_211_53 or k141_64_36 or (k141_183_18 and k141_198_11).
- D-Glucuronate <=> D-Fructuronate in the cytosol. Glucuronate isomerase (D-glucuronate) (EC 5.3.1.12), no gene assigned.
- D-Mannonate + Nicotinamide adenine dinucleotide <=> D-Fructuronate + H+ + Nicotinamide adenine dinucleotide - reduced in the cytosol. Mannonate oxidoreductase (EC 1.1.1.57), encoded by k141_11_51.
- Hydroxypyruvate <=> 2-Hydroxy-3-oxopropanoate in the cytosol. Hydroxypyruvate isomerase (EC 5.3.1.22), encoded by k141_252_7.
- H+ + Hydroxypyruvate + Nicotinamide adenine dinucleotide - reduced => (R)-Glycerate + Nicotinamide adenine dinucleotide in the cytosol. Hydroxypyruvate reductase (NADH) (EC 1.1.1.26, 1.1.1.29, 1.1.1.81), encoded by k141_193_14 or k141_226_21 or k141_233_56 or k141_383_10.
- H+ + Hydroxypyruvate + Nicotinamide adenine dinucleotide phosphate - reduced => (R)-Glycerate + Nicotinamide adenine dinucleotide phosphate in the cytosol. Hydroxypyruvate reductase (NADPH) (EC 1.1.1.79, 1.1.1.81), encoded by k141_193_14 or k141_226_21.
- 2-Inosose + H+ + Nicotinamide adenine dinucleotide phosphate - reduced => Myo-Inositol + Nicotinamide adenine dinucleotide phosphate in the cytosol. Ketoinositol reductase, encoded by k141_79_28.
- H2O + Lactose => D-Galactose + D-Glucose in the cytosol. B-galactosidase (EC 3.2.1.108, 3.2.1.23), encoded by k141_100_20 or k141_148_2 or k141_175_15 or k141_269_15 or k141_64_46.
- H2O + Lactose => D-Galactose + D-Glucose in the periplasm. B-galactosidase (EC 3.2.1.108, 3.2.1.23), encoded by k141_106_6 or k141_175_15.
- D-Malate + Nicotinamide adenine dinucleotide => CO2 + Nicotinamide adenine dinucleotide - reduced + Pyruvate in the cytosol. Malate decarboxylating oxidoreductase (decarboxylating) (EC 1.1.1.83), encoded by k141_193_10.
- H+ + (S)-Methylmalonyl-CoA => CO2 + Propanoyl-CoA in the cytosol. Methylmalonyl-CoA decarboxylase (EC 4.1.1.41, 4.1.1.9), encoded by k141_233_15.
- Phosphate + Propanoyl-CoA => Coenzyme A + Propanoyl phosphate in the cytosol. Phosphate acetyltransferase (EC 2.3.1.222, 2.3.1.8), encoded by k141_102_25 or k141_154_9 or k141_223_8.
- D-Mannonate => 2-Dehydro-3-deoxy-D-gluconate + H2O in the cytosol. D-mannonate hydrolyase (EC 4.2.1.8), no gene assigned.
- 2-Dehydro-3-deoxy-D-gluconate + ATP => 2-Dehydro-3-deoxy-D-gluconate 6-phosphate + ADP + H+ in the cytosol. 2-dehydro-3-deoxygluconokinase (EC 2.7.1.178, 2.7.1.45), no gene assigned.
- Trehalose <=> Maltose in the cytosol. Maltose trehalose isomerase (EC 5.4.99.16), encoded by k141_151_10 or k141_172_2.
- Maltose + Maltotriose => D-Glucose + Maltotetraose in the cytosol. Amylomaltase (maltotriose) (EC 2.4.1.25), encoded by k141_172_4.
- Maltose + Maltotetraose => D-Glucose + Maltopentaose in the cytosol. Amylomaltase (maltotetraose) (EC 2.4.1.25), encoded by k141_172_4.
- Maltose + Maltopentaose => D-Glucose + Maltohexaose in the cytosol. Amylomaltase (maltopentaose) (EC 2.4.1.25), encoded by k141_172_4.
- Maltose + Maltohexaose => D-Glucose + Maltoheptaose in the cytosol. Amylomaltase (maltohexaose) (EC 2.4.1.25), encoded by k141_172_4.
- H2O + Maltoheptaose => D-Glucose + Maltohexaose in the cytosol. Maltodextrin glucosidase (maltoheptaose) (EC 3.2.1.20), encoded by k141_114_28 or k141_151_12.
- H2O + Maltohexaose => D-Glucose + Maltopentaose in the cytosol. Maltodextrin glucosidase (maltohexaose) (EC 3.2.1.20), encoded by k141_114_28 or k141_151_12.
- H2O + Maltopentaose => D-Glucose + Maltotetraose in the cytosol. Maltodextrin glucosidase (maltopentaose) (EC 3.2.1.20, 3.2.1.74), encoded by k141_114_28 or k141_151_12.
- H2O + Maltotetraose => D-Glucose + Maltotriose in the cytosol. Maltodextrin glucosidase (maltotetraose), encoded by k141_114_28 or k141_11_53 or k141_151_12.
- H2O + Maltotriose => D-Glucose + Maltose in the cytosol. Maltodextrin glucosidase (maltotriose) (EC 3.2.1.20), encoded by k141_114_28 or k141_11_53 or k141_126_20 or k141_151_12.
- Maltopentaose + Phosphate <=> D-Glucose 1-phosphate + Maltotetraose in the cytosol. Maltodextrin phosphorylase (maltopentaose) (EC 2.4.1.1), encoded by k141_355_13.
- Maltohexaose + Phosphate <=> D-Glucose 1-phosphate + Maltopentaose in the cytosol. Maltodextrin phosphorylase (maltohexaose) (EC 2.4.1.1), encoded by k141_355_13.
- Maltoheptaose + Phosphate <=> D-Glucose 1-phosphate + Maltohexaose in the cytosol. Maltodextrin phosphorylase (maltoheptaose) (EC 2.4.1.1), encoded by k141_355_13.
- 2-Oxobutanoate + Coenzyme A => Formate + Propanoyl-CoA in the cytosol. 2-Oxobutanoate formate lyase (EC 2.3.1.54), encoded by k141_101_9 or k141_133_8 or (k141_101_10 and k141_101_9) or (k141_133_8 and k141_133_9) or (k141_101_9 and k141_133_8 and k141_133_9).
- 2-Phosphoglycolate + H2O => Glycolate + Phosphate in the cytosol. Phosphoglycolate phosphatase (EC 3.1.3.18), encoded by k141_165_25 or k141_226_29 or k141_344_12.
- D-Mannose 1-phosphate <=> D-Mannose 6-phosphate in the cytosol. Phosphomannomutase (EC 5.4.2.8), encoded by k141_153_10 or k141_355_7.
- H2O + D-Mannose 6-phosphate => D-Mannose + Phosphate in the cytosol. Mannose 6-phosphate phosphatase, encoded by k141_165_24 or k141_226_29 or k141_255_25.
- ATP + D-Mannose => ADP + H+ + D-Mannose 6-phosphate in the cytosol. Hexokinase (D-mannose:ATP) (EC 2.7.1.1, 2.7.1.7), encoded by k141_47_10.
- H+ + D-Lactaldehyde + Nicotinamide adenine dinucleotide phosphate - reduced => (R)-Propane-1,2-diol + Nicotinamide adenine dinucleotide phosphate in the cytosol. Propane-1,2-diol:NADP+ 1-oxidoreductase (EC 1.1.1), encoded by k141_363_66.
- L-Rhamnose <=> L-Rhamnulose in the cytosol. L-rhamnose isomerase (EC 5.3.1.14), no gene assigned.
- ATP + L-Rhamnulose => ADP + H+ + L-Rhamnulose 1-phosphate in the cytosol. Rhamnulokinase (EC 2.7.1.5), encoded by k141_101_35.
- H2O + D-Ribulose 5-phosphate => Phosphate + D-Ribulose in the cytosol. Ribulose-5-Phosphate Phosphatase, encoded by k141_165_25.
- H2O + Sucrose => D-Fructose + D-Glucose in the cytosol. Sucrose hydrolyzing enzyme (EC 2.4.1.10, 2.4.1.4, 2.4.1.9, 3.2.1.10, 3.2.1.20, 3.2.1.26, 3.2.1.48), encoded by k141_151_12 or k141_35_33 or k141_387_6.
- L-tartrate => H2O + Oxaloacetate in the cytosol. L(+)-tartrate dehydratase (EC 4.2.1.32), encoded by k141_139_10 and k141_139_9.
- H2O + Alpha,alpha'-Trehalose 6-phosphate => D-Glucose 6-phosphate + D-Glucose in the cytosol. Trehalose-6-phosphate hydrolase (EC 3.2.1.122, 3.2.1.93), encoded by k141_151_12.
- UDPglucose <=> UDPgalactose in the cytosol. UDPglucose 4-epimerase (EC 5.1.3.2), encoded by k141_47_17 or k141_95_11.
- H2O + Uridine => D-Ribose + Uracil in the cytosol. Uridine hydrolase (EC 3.2.2.3), encoded by k141_127_19.
- D-Xylose <=> D-Xylulose in the cytosol. Xylose isomerase (EC 5.3.1.5), encoded by k141_233_23.
- ATP + D-Xylulose => ADP + H+ + D-Xylulose 5-phosphate in the cytosol. Xylulokinase (EC 2.7.1.17), encoded by k141_281_1 or k141_281_16.

Genes: k141_175_21, k141_35_20, k141_406_3, k141_11_40, k141_226_22, k141_127_19, k141_109_4, k141_226_15, k141_124_5, k141_253_6, k141_101_13, k141_11_44, k141_258_29, k141_183_42, k141_172_4, k141_226_16, k141_226_23, k141_47_10, k141_101_26, k141_281_2, k141_102_33, k141_11_2, k141_140_2, k141_185_11, k141_224_13, k141_224_22, k141_79_5, k141_133_4, k141_344_17, k141_292_4, k141_363_91, k141_383_20, k141_165_25, k141_255_25, k141_165_24, k141_148_18, k141_387_6, k141_64_36, k141_258_5, k141_363_67, k141_109_3, k141_226_14, k141_312_2, k141_133_13, k141_114_28, k141_190_2, k141_269_12, k141_226_29, k141_307_2, k141_289_16, k141_183_5, k141_252_7, k141_193_14, k141_226_21, k141_233_56, k141_383_10, k141_79_28, k141_100_20, k141_148_2, k141_175_15, k141_269_15, k141_64_46, k141_106_6, k141_193_10, k141_11_51, k141_64_10, k141_79_1, k141_331_20, k141_11_53, k141_126_20, k141_151_12, k141_355_13, k141_233_15, k141_151_10, k141_172_2, k141_101_9, k141_133_8, k141_101_10, k141_133_9, k141_281_29, k141_148_22, k141_211_53, k141_183_18, k141_198_11, k141_344_12, k141_153_10, k141_323_143, k141_355_7, k141_154_10, k141_363_66, k141_331_21, k141_102_25, k141_154_9, k141_223_8, k141_281_1, k141_184_28, k141_101_35, k141_148_17, k141_35_33, k141_139_10, k141_139_9, k141_114_29, k141_17_3, k141_47_17, k141_95_11, k141_233_23, k141_281_16

Subsystem: Alternate Carbon Metabolism